1316411.3 (emmamglass/PATHGENN): Xylene degradation
Organism: Streptococcus sp. HSISS2
3 reactions and 3 genes.
The model file names no subsystems; reactions are grouped by the subsystem or pathway that their identifiers have in BiGG, VMH, KEGG or MetaCyc, so a group may be only a fragment of its pathway.
The model names genes by KEGG entries, such as seqi:A6J79_09520. These are probably homologs, not this organism's own genes.

reaction | equation | compartment | EC | gene rule | PMID
4-Methylcatechol:oxygen 2,3-oxidoreductase(decyclizing) | 4-Methylcatechol + O2 → 2-Hydroxy-5-methyl-cis,cis-muconic semialdehyde + H+ | cytosol | 1.13.11.2 | seqi:A6J79_09520 or emu:EMQU_2386 | -
3-Methylcatechol:oxygen 2,3-oxidoreductase(decyclizing) | 3-Methylcatechol + O2 → 2-Hydroxy-6-oxo-hept-2,4-dienoate + H+ | cytosol | 1.13.11.2 | seqi:A6J79_09520 or emu:EMQU_2386 | -
2-Hydroxy-5-Methyl-Cis,Cis-Muconate 2-Oxo-5-Methyl-Cis-Muconate Isomerase | 2-Hydroxy-5-methyl-cis,cis-muconate ⇌ 2-Oxo-5-methyl-cis-muconate | cytosol | 5.3.2.- | sif:Sinf_0835 | -